Sulfur metabolism in an organism or community that the file does not name
Subsystem of tarmodel019D (hongzhonglu/AlphaGEM), a genome-scale metabolic model of an organism or community that the file does not name. It holds 3 reactions and 4 genes.
The model file names no subsystems; reactions are grouped by the subsystem or pathway that their identifiers have in BiGG, VMH, KEGG or MetaCyc, so a group may be only a fragment of its pathway.

reaction | equation | compartment | EC | gene rule | PMID
IGAMD: 1L-myo-inositol 2-Acetamido-2-deoxy-D-glucopyranoside deacetylase | H2O + 1-O-[2-(Acetylamino)-2-deoxy-alpha-D-glucopyranosyl]-D-myo-Inositol ⇌ Acetate + 1-O-(2-Amino-2-deoxy-alpha-D-glucopyranosyl)-1D-myo-inositol | cytosol | 3.5.1.103 | 3_4351 or 3_3573 | 16554727
MSHS: mycothiol synthase | Acetyl-CoA + 1-O-[2-(L-Cysteinamido)-2-deoxy-alpha-D-glucopyranosyl]-1D-myo-inositol ⇌ CoA + mycothiol (reduced) | cytosol | 2.3.1.189 | 3_2317 | 16554727
SULRi: sulfite reductase (NADPH2) | 5 H+ + 3 NADPH + Sulfite → 3 H2O + Hydrogen sulfide + 3 NADP+ | cytosol | 1.8.1.2 | 3_4194 | -